A KEGG organism pathway
Organism: Pseudobacter ginsenosidimutans (Prokaryotes > Bacteria > Bacteroidota > Pseudobacter)
Projected from a reference pathway through KEGG orthologs, so not all of it need apply to this organism.

Reaction sequence 1 (genes listed for only part of it)
1. Sulfate => Adenylyl sulfate. ATP + Sulfate <=> Diphosphate + Adenylyl sulfate (R00529, EC 2.7.7.4). Catalysed by sulfate adenylyltransferase subunit 1: FSB84_03635; sulfate adenylyltransferase subunit 2: cysD (FSB84_03640).
2. Adenylyl sulfate => 3'-Phosphoadenylyl sulfate. Reaction R00509. No gene is listed for this step.
3. 3'-Phosphoadenylyl sulfate => Sulfite. Thioredoxin + 3'-Phosphoadenylyl sulfate <=> Thioredoxin disulfide + Sulfite + Adenosine 3',5'-bisphosphate (R02021, EC 1.8.4.8). Catalysed by phosphoadenosine phosphosulfate reductase: FSB84_03645.
4. Sulfite => Hydrogen sulfide. Hydrogen sulfide + 3 NADP+ + 3 H2O <=> Sulfite + 3 NADPH + 3 H+ (R00858, EC 1.8.1.2). Catalysed by sulfite reductase (NADPH) flavoprotein alpha-component: FSB84_03620; sulfite reductase (NADPH) hemoprotein beta-component: cysI (FSB84_03615).

Further reactions
  Hydrogen sulfide => L-Cysteine. O-Acetyl-L-serine + Hydrogen sulfide <=> L-Cysteine + Acetate (R00897, EC 2.5.1.47). Catalysed by cysteine synthase: FSB84_02650.

Name of this pathway: Sulfur cycle - Pseudobacter ginsenosidimutans
KEGG pathway pgo01320
Class: Pathway map

Modules complete in this genome
  Cysteine biosynthesis, serine => cysteine (M00021)
